One subsystem of SRR9219936.asm1 (Gibbons-Lab/2021_microbiome_course_data), a genome-scale metabolic model of an organism or community that the file does not name: 141 reactions and 19 genes.
The model file names no subsystems; reactions are grouped by the subsystem or pathway that their identifiers have in BiGG, VMH, KEGG or MetaCyc, so a group may be only a fragment of its pathway.

reaction | equation | compartment | EC | gene rule | PMID
3R 3 Hydroxypentanoyl CoA reductase | 3-Hydroxypentoyl-CoA + Nicotinamide adenine dinucleotide phosphate => 3 Oxopentanoyl CoA + H+ + Nicotinamide adenine dinucleotide phosphate - reduced | cytosol | - | k141_654_75 | -
3 Oxopentanoyl CoA thiolase | 3 Oxopentanoyl CoA + Coenzyme A => Acetyl-CoA + Propanoyl-CoA | cytosol | - | k141_654_74 | -
Fatty acid synthase  n C80   lumped reaction | Acetyl-CoA + 8 H+ + 3 Malonyl CoA + 6 Nicotinamide adenine dinucleotide phosphate - reduced => 3 CO2 + 4 Coenzyme A + 2 H2O + 6 Nicotinamide adenine dinucleotide phosphate + Octanoate (n-C8:0) | cytosol | 2.3.1.85 | k141_374_100 and k141_652_20 | -
Fatty acid synthase  n C100 | 3 H+ + Malonyl CoA + 2 Nicotinamide adenine dinucleotide phosphate - reduced + Octanoate (n-C8:0) => CO2 + Coenzyme A + Decanoate (n-C10:0) + H2O + 2 Nicotinamide adenine dinucleotide phosphate | cytosol | 2.3.1.85 | k141_374_100 and k141_652_20 | -
Fatty acid synthase  n C120 | Decanoate (n-C10:0) + 3 H+ + Malonyl CoA + 2 Nicotinamide adenine dinucleotide phosphate - reduced => CO2 + Coenzyme A + Dodecanoate (n-C12:0) + H2O + 2 Nicotinamide adenine dinucleotide phosphate | cytosol | 2.3.1.85 | k141_374_100 and k141_652_20 | -
Fatty acid synthase  n C140 | Dodecanoate (n-C12:0) + 3 H+ + Malonyl CoA + 2 Nicotinamide adenine dinucleotide phosphate - reduced => CO2 + Coenzyme A + H2O + 2 Nicotinamide adenine dinucleotide phosphate + Tetradecanoate (n-C14:0) | cytosol | 2.3.1.85 | k141_539_50 or (k141_374_100 and k141_652_20) | -
Fatty acid oxidation (tetradecanoate) | ATP + 7 Coenzyme A + 6 Flavin adenine dinucleotide oxidized + 6 H2O + 6 Nicotinamide adenine dinucleotide + Tetradecanoate (n-C14:0) => 7 Acetyl-CoA + AMP + 6 Flavin adenine dinucleotide reduced + 6 H+ + 6 Nicotinamide adenine dinucleotide - reduced + Diphosphate | cytosol | - | k141_1488_36 and k141_1513_26 and k141_1513_28 | -
Fatty acid synthase  n C160 | 3 H+ + Malonyl CoA + 2 Nicotinamide adenine dinucleotide phosphate - reduced + Tetradecanoate (n-C14:0) => CO2 + Coenzyme A + H2O + Hexadecanoate (n-C16:0) + 2 Nicotinamide adenine dinucleotide phosphate | cytosol | 2.3.1.85 | k141_374_100 and k141_652_20 | -
Fatty acid oxidation (n-C16:0) | ATP + 8 Coenzyme A + 7 Flavin adenine dinucleotide oxidized + 7 H2O + Hexadecanoate (n-C16:0) + 7 Nicotinamide adenine dinucleotide => 8 Acetyl-CoA + AMP + 7 Flavin adenine dinucleotide reduced + 7 H+ + 7 Nicotinamide adenine dinucleotide - reduced + Diphosphate | cytosol | - | k141_1488_36 and k141_1513_26 and k141_1513_28 | -
Fatty acid synthase  n C180 | 3 H+ + Hexadecanoate (n-C16:0) + Malonyl CoA + 2 Nicotinamide adenine dinucleotide phosphate - reduced => CO2 + Coenzyme A + H2O + 2 Nicotinamide adenine dinucleotide phosphate + Octadecanoate (n-C18:0) | cytosol | 2.3.1.85 | k141_374_100 and k141_652_20 | -
Fatty acid oxidation (octadecanoate) | ATP + 9 Coenzyme A + 8 Flavin adenine dinucleotide oxidized + 8 H2O + 8 Nicotinamide adenine dinucleotide + Octadecanoate (n-C18:0) => 9 Acetyl-CoA + AMP + 8 Flavin adenine dinucleotide reduced + 8 H+ + 8 Nicotinamide adenine dinucleotide - reduced + Diphosphate | cytosol | - | k141_1488_36 and k141_1513_26 and k141_1513_28 | -
Fatty acid synthase  n C181 | 4 H+ + Hexadecanoate (n-C16:0) + Malonyl CoA + 3 Nicotinamide adenine dinucleotide phosphate - reduced + O2 => CO2 + Coenzyme A + 3 H2O + 3 Nicotinamide adenine dinucleotide phosphate + Octadecenoate (n-C18:1) | cytosol | - | k141_374_100 and k141_652_20 | -
FAO10 | ATP + 9 Coenzyme A + 7 Flavin adenine dinucleotide oxidized + 8 H2O + 8 Nicotinamide adenine dinucleotide + Octadecenoate (n-C18:1) => 9 Acetyl-CoA + AMP + 7 Flavin adenine dinucleotide reduced + 8 H+ + 8 Nicotinamide adenine dinucleotide - reduced + Diphosphate | cytosol | - | k141_1488_36 and k141_1513_26 and k141_1513_28 | -
Fatty acid synthase  n C161 | 4 H+ + Malonyl CoA + 3 Nicotinamide adenine dinucleotide phosphate - reduced + O2 + Tetradecanoate (n-C14:0) => CO2 + Coenzyme A + 3 H2O + Hexadecenoate (n-C16:1) + 3 Nicotinamide adenine dinucleotide phosphate | cytosol | - | k141_374_100 and k141_652_20 | -
FAO11 | ATP + 8 Coenzyme A + 6 Flavin adenine dinucleotide oxidized + 7 H2O + Hexadecenoate (n-C16:1) + 7 Nicotinamide adenine dinucleotide => 8 Acetyl-CoA + AMP + 6 Flavin adenine dinucleotide reduced + 7 H+ + 7 Nicotinamide adenine dinucleotide - reduced + Diphosphate | cytosol | - | k141_1488_36 and k141_1513_26 and k141_1513_28 | -
Long-Chain-Fatty-Acid Coenzyme A Ligase | ATP + Coenzyme A + Dodecanoate (n-C12:0) => AMP + Dodecanoyl-CoA (n-C12:0CoA) + Diphosphate | cytosol | - | k141_1054_9 or k141_1213_25 or k141_1488_20 or k141_652_17 | -
Acyl CoA dehydrogenase  acyl CoA dehydrogenase  oleicyl CoA   C181d9 | Flavin adenine dinucleotide oxidized + Octadecenoyl-CoA (n-C18:1CoA) <=> Flavin adenine dinucleotide reduced + Trans cis octadeca 2 9 dienoyl CoA | cytosol | - | k141_743_38 | -
3 hydroxyacyl CoA dehydratase  3 hydroxy  9Z  octadecenyl CoA | S 3 hydroxy 9Z octadecenyl CoA <=> H2O + Trans cis octadeca 2 9 dienoyl CoA | cytosol | - | k141_1513_24 or k141_654_75 | -
3 hydroxyacyl CoA dehydratase  3 hydroxy  11Z  octadecenyl CoA | 3 hydroxy 11Z octadecenyl CoA <=> H2O + Trans cis octadeca 2 11 dienoyl CoA | cytosol | - | k141_1513_24 or k141_654_75 | -
Acyl CoA dehydrogenase  vaccenyl CoA | Flavin adenine dinucleotide oxidized + Vaccenyl coenzyme A <=> Flavin adenine dinucleotide reduced + Trans cis octadeca 2 11 dienoyl CoA | cytosol | - | k141_743_38 | -
3 hydroxyacyl CoA dehydratase  3 hydroxy  9Z  hexadecenyl CoA | S 3 hydroxy 9Z hexadecenyl CoA <=> H2O + (E)-hexadec-2-enoyl-CoA | cytosol | - | k141_1513_24 or k141_654_75 | -
Acyl CoA dehydrogenase  cis hexadec 9 enoyl CoA | Flavin adenine dinucleotide oxidized + Hexadecenoyl-CoA (n-C16:1CoA) <=> Flavin adenine dinucleotide reduced + (E)-hexadec-2-enoyl-CoA | cytosol | - | k141_743_38 | -
3 hydroxyacyl CoA dehydratase  3 hydroxy  7Z  tetradecenyl CoA | S 3 hydroxy 7Z tetradecenyl CoA <=> H2O + Trans cis tetradeca 2 7 dienoyl CoA | cytosol | - | k141_1513_24 or k141_654_75 | -
Acyl CoA dehydrogenase  cis tetradec 7 enoyl CoA | Flavin adenine dinucleotide oxidized + Tetradecenoyl-CoA (n-C14:1CoA) <=> Flavin adenine dinucleotide reduced + Trans cis tetradeca 2 7 dienoyl CoA | cytosol | - | k141_743_38 | -
3 hydroxyacyl CoA dehydratase  3 hydroxy  5Z  dodedecenyl CoA | S 3 hydroxy 5Z dodedecenyl CoA <=> Trans cis dodedeca 2 5 dienoyl CoA + H2O | cytosol | - | k141_1513_24 or k141_654_75 | -
Acyl CoA dehydrogenase  cis dodedec 5 enoyl CoA  C121d5 | Cis dodedec 5 enoyl CoA + Flavin adenine dinucleotide oxidized + H+ <=> Trans cis dodedeca 2 5 dienoyl CoA + Flavin adenine dinucleotide reduced | cytosol | - | k141_743_38 | -
3 hydroxyacyl CoA dehydratase  3 hydroxy  7Z  hexadecenyl CoA | S 3 hydroxy 7Z hexadecenyl CoA <=> H2O + Trans cis hexadeca 2 7 dienoyl CoA | cytosol | - | k141_1513_24 or k141_654_75 | -
Acyl CoA dehydrogenase  cis hexadec 7 enoyl CoA | Flavin adenine dinucleotide oxidized + Cis hexadec 7 enoyl CoA <=> Flavin adenine dinucleotide reduced + Trans cis hexadeca 2 7 dienoyl CoA | cytosol | - | k141_743_38 | -
3 hydroxyacyl CoA dehydratase  3 hydroxy  5Z  tetradecenyl CoA | 3-hydroxy-(5Z)-dodecenoyl-CoA <=> H2O + Trans cis tetradeca 2 5 dienoyl CoA | cytosol | - | k141_1513_24 or k141_654_75 | -
Acyl CoA dehydrogenase  cis tetradec 5 enoyl CoA | Flavin adenine dinucleotide oxidized + Cis tetradec 5 enoyl CoATetradecenoyl CoA n C141d5CoA <=> Flavin adenine dinucleotide reduced + Trans cis tetradeca 2 5 dienoyl CoA | cytosol | - | k141_743_38 | -
3 hydroxyacyl CoA dehydratase  3 hydroxy  6Z  octadecenyl CoA | S 3 hydroxy 6Z octadecenyl CoA <=> H2O + Trans cis octadeca 2 6 dienoyl CoA | cytosol | - | k141_1513_24 or k141_654_75 | -
Acyl CoA dehydrogenase  petroselenyl CoA | Flavin adenine dinucleotide oxidized + Petroselenic coenzyme A + 2 H+ <=> Flavin adenine dinucleotide reduced + Trans cis octadeca 2 6 dienoyl CoA | cytosol | - | k141_743_38 | -
3 hydroxyacyl CoA dehydratase  3 hydroxy  4Z  hexadecenyl CoA | S 3 hydroxy 4Z hexadecenyl CoA <=> H2O + Trans cis hexadeca 2 4 dienoyl CoA | cytosol | - | k141_1513_24 or k141_654_75 | -
Acyl CoA dehydrogenase  cis hexadec 4 enoyl CoA | Flavin adenine dinucleotide oxidized + Cis hexadec 4 enoyl CoA + H+ <=> Flavin adenine dinucleotide reduced + Trans cis hexadeca 2 4 dienoyl CoA | cytosol | - | k141_743_38 | -
3 hydroxyacyl CoA dehydratase  3 hydroxy  9Z 12Z  octadec dienyl CoA | S 3 hydroxy 9Z 12Z octadecedienyl CoA <=> H2O + Trans cis cis octadeca 2 9 12 trienoyl CoA | cytosol | - | k141_1513_24 or k141_654_75 | -
Acyl CoA dehydrogenase  linoleic coenzyme A | Flavin adenine dinucleotide oxidized + Linoleic coenzyme A <=> Flavin adenine dinucleotide reduced + Trans cis cis octadeca 2 9 12 trienoyl CoA + 2 H+ | cytosol | - | k141_743_38 | -
3 hydroxyacyl CoA dehydratase  3 hydroxy  7Z 10Z  hexadec dienyl CoA | 3-hydroxy-(7Z,10Z)-hexadecadienoyl-CoA <=> H2O + Trans cis cis hexadeca 2 7 10 trienoyl CoA | cytosol | - | k141_1513_24 or k141_654_75 | -
Acyl CoA dehydrogenase  cis cis hexadec 7 10 dienoyl CoA | Flavin adenine dinucleotide oxidized + Cis cis hexadec 7 10 dienoyl CoA <=> Flavin adenine dinucleotide reduced + Trans cis cis hexadeca 2 7 10 trienoyl CoA | cytosol | - | k141_743_38 | -
3 hydroxyacyl CoA dehydratase  3 hydroxy  5Z 8Z  tetradec dienyl CoA | S 3 hydroxy 5Z 8Z tetradecedienyl CoA <=> H2O + Trans cis cis tetradec 2 5 8 trienoyl CoA | cytosol | - | k141_1513_24 or k141_654_75 | -
Acyl CoA dehydrogenase  cis cis tetradec 5 8 dienoyl CoA | Flavin adenine dinucleotide oxidized + Cis cis tetradec 5 8 dienoyl CoA <=> Flavin adenine dinucleotide reduced + Trans cis cis tetradec 2 5 8 trienoyl CoA | cytosol | - | k141_743_38 | -
3 hydroxyacyl CoA dehydratase  3 hydroxy  6Z  dodedecenyl CoA | S 3 hydroxy 6Z dodedecenyl CoA <=> Trans cis dodedec 2 6 dienoyl CoA + H2O | cytosol | - | k141_1513_24 or k141_654_75 | -
3 hydroxyacyl CoA dehydratase  3 hydroxy  4Z  decenyl CoA | 3 Hydroxy 4Z decenoyl CoA <=> 2 trans 4 cis decadienoyl CoA + H2O | cytosol | - | k141_1513_24 or k141_654_75 | -
2 4 dienoyl CoA reductase | 2 trans 4 cis decadienoyl CoA + H+ + Nicotinamide adenine dinucleotide phosphate - reduced => Trans-Dec-2-enoyl-CoA + Nicotinamide adenine dinucleotide phosphate | cytosol | - | k141_1004_14 | -
Acyl CoA dehydrogenase  4 cis decenoyl CoA | 4 cis decenoyl CoA + Flavin adenine dinucleotide oxidized + 2 H+ <=> 2 trans 4 cis decadienoyl CoA + Flavin adenine dinucleotide reduced | cytosol | - | k141_743_38 | -
Fatty acid  CoA ligase  tetradecenoate | ATP + Coenzyme A + Tetradecenoate (n-C14:1) => AMP + Diphosphate + Tetradecenoyl-CoA (n-C14:1CoA) | cytosol | 6.2.1.3 | k141_1054_9 or k141_1213_25 or k141_1488_20 or k141_652_17 | -
Fatty acid CoA ligase  octadecenoate transport via vectoral Co A coupling | ATP [cytosol] + Coenzyme A [cytosol] + H+ [periplasm] + Vaccenic acid [periplasm] => AMP [cytosol] + H+ [cytosol] + Diphosphate [cytosol] + Vaccenyl coenzyme A [cytosol] | several | - | k141_1054_9 or k141_1625_96 | -
Palmitoyl Coenzyme A Hydrolase | H2O + Vaccenyl coenzyme A => Coenzyme A + H+ + Vaccenic acid | cytosol | - | k141_550_45 | -
Fatty acid CoA ligase  petroselenic acid transport via vectoral Co A coupling | ATP [cytosol] + Coenzyme A [cytosol] + H+ [periplasm] + Petroselaidic acid [periplasm] => AMP [cytosol] + H+ [cytosol] + Diphosphate [cytosol] + Petroselenic coenzyme A [cytosol] | several | - | k141_1054_9 or k141_1625_96 | -
Fatty acid CoA ligase  linoleic acid transport via vectoral Co A coupling | ATP [cytosol] + Coenzyme A [cytosol] + H+ [periplasm] + Linoleic acid (all cis C18:2) n-6 [periplasm] => AMP [cytosol] + H+ [cytosol] + Linoleic coenzyme A [cytosol] + Diphosphate [cytosol] | several | - | k141_1054_9 or k141_1625_96 | -
Linoleoyl-CoA hydrolase (18:2(9Z,12Z)) | H2O + Linoleic coenzyme A => Coenzyme A + H+ + Linoleic acid (all cis C18:2) n-6 | cytosol | 3.1.2.2 | k141_550_45 | -
Fatty acid  CoA ligase  hexanoate | ATP + Coenzyme A + Hexanoate (n-C6:0) => AMP + Hexanoyl-CoA (n-C6:0CoA) + Diphosphate | cytosol | - | k141_1054_9 | -
Fatty acid  CoA ligase  heptanoate transport via vectoral Co A coupling | ATP [cytosol] + Coenzyme A [cytosol] + H+ [periplasm] + Heptanoate [periplasm] => AMP [cytosol] + H+ [cytosol] + Heptanoyl-COA [cytosol] + Diphosphate [cytosol] | several | - | k141_1054_9 or k141_1625_96 | -
Acyl CoA dehydrogenase  heptanoyl CoA | Flavin adenine dinucleotide oxidized + Heptanoyl-COA + 2 H+ <=> Flavin adenine dinucleotide reduced + Hep 2 enoyl CoA | cytosol | - | k141_743_38 | -
3 hydroxyacyl CoA dehydratase  3 hydroxyheptanoyl CoA | H2O + Hep 2 enoyl CoA <=> 3 Hydroxyheptanoyl CoA | cytosol | - | k141_1513_24 or k141_654_75 | -
3 hydroxyacyl CoA dehydrogenase   3 oxoheptaryl CoA | 3 Hydroxyheptanoyl CoA + Nicotinamide adenine dinucleotide => 3 oxoheptanoyl CoA + H+ + Nicotinamide adenine dinucleotide - reduced | cytosol | - | k141_654_75 or k141_936_39 | -
Acetyl CoA C acyltransferase  3 oxoheptaryl CoA | 3 oxoheptanoyl CoA + Coenzyme A => Acetyl-CoA + Pentanoyl-CoA | cytosol | - | k141_1033_125 or k141_654_74 | -
Fatty acid CoA thioesterase  pentanoate | H2O + Pentanoyl-CoA => Coenzyme A + H+ + Pentanoate | cytosol | - | k141_550_45 | -
Fatty acid  CoA ligase  pentanoate | ATP + Coenzyme A + Pentanoate => AMP + Diphosphate + Pentanoyl-CoA | cytosol | - | k141_1054_9 | -
Fatty acid CoA thioesterase  heptanoate | H2O + Heptanoyl-COA => Coenzyme A + H+ + Heptanoate | cytosol | - | k141_550_45 | -
Acyl-CoA synthetase (7:0) | ATP + Coenzyme A + Heptanoate => AMP + Heptanoyl-COA + Diphosphate | cytosol | - | k141_1054_9 | -
Fatty acid  CoA ligase  nonanoic acid transport via vectoral Co A coupling | ATP [cytosol] + Coenzyme A [cytosol] + H+ [periplasm] + Nonanoate [periplasm] => AMP [cytosol] + H+ [cytosol] + Nonanoyl CoA [cytosol] + Diphosphate [cytosol] | several | - | k141_1054_9 or k141_1625_96 | -
Acyl CoA dehydrogenase  nonanoyl CoA | Flavin adenine dinucleotide oxidized + Nonanoyl CoA <=> Flavin adenine dinucleotide reduced + Nona 2 enoyl CoA + 2 H+ | cytosol | - | k141_743_38 | -
3 hydroxyacyl CoA dehydratase  3 hydroxynonanoyl CoA | H2O + Nona 2 enoyl CoA <=> 3 Hydroxynonanoyl CoA | cytosol | - | k141_1513_24 or k141_654_75 | -
3 hydroxyacyl CoA dehydrogenase  3 oxononaryl CoA | 3 Hydroxynonanoyl CoA + Nicotinamide adenine dinucleotide => 3 Oxononanoyl CoA + H+ + Nicotinamide adenine dinucleotide - reduced | cytosol | - | k141_654_75 or k141_936_39 | -
Acetyl CoA C acyltransferase  3 oxononaryl CoA | 3 Oxononanoyl CoA + Coenzyme A => Acetyl-CoA + Heptanoyl-COA | cytosol | - | k141_1033_125 or k141_654_74 | -
Fatty acid CoA thioesterase  nonanoate | H2O + Nonanoyl CoA => Coenzyme A + H+ + Nonanoate | cytosol | - | k141_550_45 | -
Fatty acid  CoA ligase  nonanoic acid | ATP + Coenzyme A + Nonanoate => AMP + Nonanoyl CoA + Diphosphate | cytosol | - | k141_1054_9 | -
Fatty acid  CoA ligase  Phenyl decanoate transport via vectoral Co A coupling | ATP [cytosol] + Coenzyme A [cytosol] + H+ [periplasm] + 10 Phenyldecanoic acid [periplasm] => AMP [cytosol] + H+ [cytosol] + Phenyl Decanoyl CoA Phe C100CoA [cytosol] + Diphosphate [cytosol] | several | - | k141_1054_9 or k141_1625_96 | -
Acyl CoA dehydrogenase  Phenyldecanoyl CoA | Flavin adenine dinucleotide oxidized + Phenyl Decanoyl CoA Phe C100CoA + 2 H+ <=> Flavin adenine dinucleotide reduced + Phenyl deca 2 enoyl CoA | cytosol | - | k141_743_38 | -
3 hydroxyacyl CoA dehydratase  3 hydroxyphenyldecanoyl CoA | H2O + Phenyl deca 2 enoyl CoA <=> 3 Hydroxyphenyldecanoyl CoA | cytosol | - | k141_1513_24 or k141_654_75 | -
3 hydroxyacyl CoA dehydrogenase  3 oxophenydecanoyl CoA | 3 Hydroxyphenyldecanoyl CoA + Nicotinamide adenine dinucleotide => 3 Oxophenyldecanoyl CoA + H+ + Nicotinamide adenine dinucleotide - reduced | cytosol | - | k141_654_75 | -
Acetyl CoA C acyltransferase  3 oxophenyldecanoyl CoA | 3 Oxophenyldecanoyl CoA + Coenzyme A => Acetyl-CoA + Phenyl Octanoyl CoA Phe C80CoA | cytosol | - | k141_654_74 | -
Acyl CoA dehydrogenase  Phenyloctanoyl CoA | Flavin adenine dinucleotide oxidized + Phenyl Octanoyl CoA Phe C80CoA + 2 H+ <=> Flavin adenine dinucleotide reduced + Phenyl octa 2 enoyl CoA | cytosol | - | k141_743_38 | -
3 hydroxyacyl CoA dehydratase  3 hydroxyphenyloctanoyl CoA | H2O + Phenyl octa 2 enoyl CoA <=> 3 Hydroxyphenyloctanoyl CoA | cytosol | - | k141_1513_24 or k141_654_75 | -
3 hydroxyacyl CoA dehydrogenase  3 oxophenyoctanoyl CoA | 3 Hydroxyphenyloctanoyl CoA + Nicotinamide adenine dinucleotide => 3 Oxophenyloctanoyl CoA + H+ + Nicotinamide adenine dinucleotide - reduced | cytosol | - | k141_654_75 | -
Acetyl CoA C acyltransferase  3 oxophenyloctanoyl CoA | 3 Oxophenyloctanoyl CoA + Coenzyme A => Acetyl-CoA + Phenyl Hexanoyl CoA Phe C160CoA | cytosol | - | k141_654_74 | -
Acyl CoA dehydrogenase  Phenylhexanoyl CoA | Flavin adenine dinucleotide oxidized + Phenyl Hexanoyl CoA Phe C160CoA + 2 H+ <=> Flavin adenine dinucleotide reduced + Phenyl hexa 2 enoyl CoA | cytosol | - | k141_743_38 | -
3 hydroxyacyl CoA dehydratase  3 hydroxyphenylhexanoyl CoA | H2O + Phenyl hexa 2 enoyl CoA <=> 3 Hydroxyphenylhexanoyl CoA | cytosol | - | k141_1513_24 or k141_654_75 | -
3 hydroxyacyl CoA dehydrogenase  3 oxophenyhexanoyl CoA | 3 Hydroxyphenylhexanoyl CoA + Nicotinamide adenine dinucleotide => 3 Oxophenylhexanoyl CoA + H+ + Nicotinamide adenine dinucleotide - reduced | cytosol | - | k141_654_75 | -
Acetyl CoA C acyltransferase  3 oxophenylhexanoyl CoA | 3 Oxophenylhexanoyl CoA + Coenzyme A => Acetyl-CoA + 4 Phenyl butyryl CoA Phe C4CoA | cytosol | - | k141_654_74 | -
Acyl CoA dehydrogenase  Phenylbutyryl CoA | Flavin adenine dinucleotide oxidized + 4 Phenyl butyryl CoA Phe C4CoA + 2 H+ <=> Flavin adenine dinucleotide reduced + 4 Phenyl but 2 enoyl CoA | cytosol | - | k141_743_38 | -
3 hydroxyacyl CoA dehydratase  3 hydroxyphenylbutyryl CoA | H2O + 4 Phenyl but 2 enoyl CoA <=> 3 Hydroxyphenylbutanoyl CoA | cytosol | - | k141_1513_24 or k141_654_75 | -
3 hydroxyacyl CoA dehydrogenase  3 oxophenybutyryl CoA | 3 Hydroxyphenylbutanoyl CoA + Nicotinamide adenine dinucleotide => 3 Oxophenylbutanoyl CoA + H+ + Nicotinamide adenine dinucleotide - reduced | cytosol | - | k141_654_75 | -
Acetyl CoA C acyltransferase  3 oxophenylbutyryl CoA | 3 Oxophenylbutanoyl CoA + Coenzyme A => Acetyl-CoA + Phenylacetyl-CoA | cytosol | - | k141_654_74 | -
Fatty acid  CoA ligase  Phenyl pentanoate transport via vectoral Co A coupling | ATP [cytosol] + Coenzyme A [cytosol] + H+ [periplasm] + 5 phenylvaleric acid [periplasm] => AMP [cytosol] + H+ [cytosol] + Diphosphate [cytosol] + Phenyl Pentanoyl CoA Phe C50CoA [cytosol] | several | - | k141_1054_9 or k141_1625_96 | -
Acyl CoA dehydrogenase  Phenylpentanoyl CoA | Flavin adenine dinucleotide oxidized + Phenyl Pentanoyl CoA Phe C50CoA + 2 H+ <=> Flavin adenine dinucleotide reduced + Phenyl pent 2 enoyl CoA | cytosol | - | k141_743_38 | -
3 hydroxyacyl CoA dehydratase  3 hydroxyphenylpentanoyl CoA | H2O + Phenyl pent 2 enoyl CoA <=> 3 Hydroxyphenylpentanoyl CoA | cytosol | - | k141_1513_24 or k141_654_75 | -
3 hydroxyacyl CoA dehydrogenase  3 oxophenypentanoyl CoA | 3 Hydroxyphenylpentanoyl CoA + Nicotinamide adenine dinucleotide => 3 Oxophenylpentanoyl CoA + H+ + Nicotinamide adenine dinucleotide - reduced | cytosol | - | k141_654_75 | -
Acetyl CoA C acyltransferase  3 oxophenylpentaoyl CoA | 3 Oxophenylpentanoyl CoA + Coenzyme A => Acetyl-CoA + 3 Phenyl propionyl CoA Phe C30 CoA | cytosol | - | k141_654_74 | -
Acyl CoA dehydrogenase  Phenylpropionyl CoA | Flavin adenine dinucleotide oxidized + 3 Phenyl propionyl CoA Phe C30 CoA + 2 H+ <=> Cinnamoyl CoA + Flavin adenine dinucleotide reduced | cytosol | - | k141_743_38 | -
Cinnamoyl CoA Hydrolase | Cinnamoyl CoA + H2O => Trans-Cinnamate + Coenzyme A + H+ | cytosol | - | - | -
Fatty acid  CoA ligase  Phenyl hexanoate transport via vectoral Co A coupling | ATP [cytosol] + Coenzyme A [cytosol] + H+ [periplasm] + 6 Phenylhexanoic acid [periplasm] => AMP [cytosol] + H+ [cytosol] + Phenyl Hexanoyl CoA Phe C160CoA [cytosol] + Diphosphate [cytosol] | several | - | k141_1054_9 or k141_1625_96 | -
Fatty acid  CoA ligase  Phenyl heptanoate transport via vectoral Co A coupling | ATP [cytosol] + Coenzyme A [cytosol] + H+ [periplasm] + 7 Phenylheptanoic acid [periplasm] => AMP [cytosol] + H+ [cytosol] + Phenyl Heptanoyl CoA Phe C70CoA [cytosol] + Diphosphate [cytosol] | several | - | k141_1054_9 or k141_1625_96 | -
Acyl CoA dehydrogenase  Phenylheptanoyl CoA | Flavin adenine dinucleotide oxidized + Phenyl Heptanoyl CoA Phe C70CoA + 2 H+ <=> Flavin adenine dinucleotide reduced + Phenyl hepta 2 enoyl CoA | cytosol | - | k141_743_38 | -
3 hydroxyacyl CoA dehydratase  3 hydroxyphenylheptanoyl CoA | H2O + Phenyl hepta 2 enoyl CoA <=> 3 Hydroxyphenylheptanoyl CoA | cytosol | - | k141_1513_24 or k141_654_75 | -
3 hydroxyacyl CoA dehydrogenase  3 oxophenyheptanoyl CoA | 3 Hydroxyphenylheptanoyl CoA + Nicotinamide adenine dinucleotide => 3 Oxophenylheptanoyl CoA + H+ + Nicotinamide adenine dinucleotide - reduced | cytosol | - | k141_654_75 | -
Acetyl CoA C acyltransferase  3 oxophenylheptanoyl CoA | 3 Oxophenylheptanoyl CoA + Coenzyme A => Acetyl-CoA + Phenyl Pentanoyl CoA Phe C50CoA | cytosol | - | k141_654_74 | -
Fatty acid  CoA ligase  Phenyl octanoate transport via vectoral Co A coupling | ATP [cytosol] + Coenzyme A [cytosol] + H+ [periplasm] + 8 Phenyloctanoic acid [periplasm] => AMP [cytosol] + H+ [cytosol] + Phenyl Octanoyl CoA Phe C80CoA [cytosol] + Diphosphate [cytosol] | several | - | k141_1054_9 or k141_1625_96 | -
Fatty acid  CoA ligase  Phenyl nonanoate transport via vectoral Co A coupling | ATP [cytosol] + Coenzyme A [cytosol] + H+ [periplasm] + 9 Phenylnonanoic acid [periplasm] => AMP [cytosol] + H+ [cytosol] + Phenyl nonanoyl CoA Phe C90CoA [cytosol] + Diphosphate [cytosol] | several | - | k141_1054_9 or k141_1625_96 | -
Acyl CoA dehydrogenase  Phenylnonanoyl CoA | Flavin adenine dinucleotide oxidized + Phenyl nonanoyl CoA Phe C90CoA + 2 H+ <=> Flavin adenine dinucleotide reduced + Phenyl nona 2 enoyl CoA | cytosol | - | k141_743_38 | -
3 hydroxyacyl CoA dehydratase  3 hydroxyphenylnonanoyl CoA | H2O + Phenyl nona 2 enoyl CoA <=> 3 Hydroxyphenylnonanoyl CoA | cytosol | - | k141_1513_24 or k141_654_75 | -
3 hydroxyacyl CoA dehydrogenase  3 oxophenynonanoyl CoA | 3 Hydroxyphenylnonanoyl CoA + Nicotinamide adenine dinucleotide => 3 Oxophenylnonanoyl CoA + H+ + Nicotinamide adenine dinucleotide - reduced | cytosol | - | k141_654_75 | -
Acetyl CoA C acyltransferase  3 oxophenylnonanoyl CoA | 3 Oxophenylnonanoyl CoA + Coenzyme A => Acetyl-CoA + Phenyl Heptanoyl CoA Phe C70CoA | cytosol | - | k141_654_74 | -
Fatty acid  CoA ligase  6 acetylthiohexanoate transport via vectoral Co A coupling | 6 acetylthiohexanoic acid [periplasm] + ATP [cytosol] + Coenzyme A [cytosol] + H+ [periplasm] => 6 Acetylthiohexanoyl CoA [cytosol] + AMP [cytosol] + H+ [cytosol] + Diphosphate [cytosol] | several | - | k141_1054_9 or k141_1625_96 | -
Acyl CoA dehydrogenase  6 acetylthiohexanoyl CoA | 6 Acetylthiohexanoyl CoA + Flavin adenine dinucleotide oxidized + 2 H+ <=> 6 acetylthiohex 2 enoyl CoA + Flavin adenine dinucleotide reduced | cytosol | - | k141_743_38 | -
3 hydroxyacyl CoA dehydratase  3 hydroxy 6 acetylthiohexanoyl CoA | 6 acetylthiohex 2 enoyl CoA + H2O <=> 3 Hydroxy 6 acetylthiohexanoyl CoA | cytosol | - | k141_1513_24 or k141_654_75 | -
3 hydroxyacyl CoA dehydrogenase  3 oxo 6acetylthiohexanoyl CoA | 3 Hydroxy 6 acetylthiohexanoyl CoA + Nicotinamide adenine dinucleotide => 3 Oxo 6 acetylthiohexanoyl CoA + H+ + Nicotinamide adenine dinucleotide - reduced | cytosol | - | k141_654_75 or k141_936_39 | -
Acetyl CoA C acyltransferase  3 oxo 6 acetylthiohexanoyl CoA | 3 Oxo 6 acetylthiohexanoyl CoA + Coenzyme A => 4 Acetylthiobutanoyl CoA + Acetyl-CoA | cytosol | - | k141_1033_125 or k141_654_74 | -
Acyl CoA dehydrogenase  4 acetylthiobutanoyl CoA | 4 Acetylthiobutanoyl CoA + Flavin adenine dinucleotide oxidized + 2 H+ <=> 4 acetylthiobut 2 enoyl CoA + Flavin adenine dinucleotide reduced | cytosol | - | k141_743_38 | -
3 hydroxyacyl CoA dehydratase  3 hydroxy 4 acetylthiobutanoyl CoA | 4 acetylthiobut 2 enoyl CoA + H2O <=> 3 Hydroxy 4 acetylthiobutanyl CoA | cytosol | - | k141_1513_24 or k141_654_75 | -
3 hydroxyacyl CoA dehydrogenase  3 oxo  11Z  octadecenyl CoA | 3 hydroxy 11Z octadecenyl CoA + Nicotinamide adenine dinucleotide => 3 oxo 11Z octadecenyl CoA + H+ + Nicotinamide adenine dinucleotide - reduced | cytosol | - | k141_654_75 or k141_936_39 | -
Acetyl CoA C acyltransferase  cis hexadec 9 enoyl CoA | 3 oxo 11Z octadecenyl CoA + Coenzyme A => Acetyl-CoA + Hexadecenoyl-CoA (n-C16:1CoA) | cytosol | - | k141_1033_125 or k141_654_74 | -
3 hydroxyacyl CoA dehydrogenase  3 oxo  9Z  hexadecenyl CoA | S 3 hydroxy 9Z hexadecenyl CoA + Nicotinamide adenine dinucleotide => 3 oxo 9Z hexadecenyl CoA + H+ + Nicotinamide adenine dinucleotide - reduced | cytosol | - | k141_654_75 or k141_936_39 | -
Acetyl CoA C acyltransferase  cis tetradec 7 enoyl CoA | 3 oxo 9Z hexadecenyl CoA + Coenzyme A => Acetyl-CoA + Tetradecenoyl-CoA (n-C14:1CoA) | cytosol | - | k141_1033_125 or k141_654_74 | -
3 hydroxyacyl CoA dehydrogenase  3 oxo  7Z  tetradecenyl CoA | S 3 hydroxy 7Z tetradecenyl CoA + Nicotinamide adenine dinucleotide => 3 oxo 7Z tetradecenyl CoA + H+ + Nicotinamide adenine dinucleotide - reduced | cytosol | - | k141_654_75 or k141_936_39 | -
Acetyl CoA C acyltransferase  cis dodedec 5 enoyl CoA  C121d5 | 3 oxo 7Z tetradecenyl CoA + Coenzyme A => Acetyl-CoA + Cis dodedec 5 enoyl CoA | cytosol | - | k141_1033_125 or k141_654_74 | -
3 hydroxyacyl CoA dehydrogenase  3 oxo  5Z  dodedecenyl CoA | S 3 hydroxy 5Z dodedecenyl CoA + Nicotinamide adenine dinucleotide => 3 oxo 5Z dodedecenyl CoA + H+ + Nicotinamide adenine dinucleotide - reduced | cytosol | - | k141_654_75 or k141_936_39 | -
Acetyl CoA C acyltransferase  cis dec 3 enoyl CoA  C101d3 | 3 oxo 5Z dodedecenyl CoA + Coenzyme A => Acetyl-CoA + 1-decanoyl-CoA | cytosol | - | k141_1033_125 or k141_654_74 | -
Decenyl coa cis trans isomerization  cis dec 3 enoyl CoA | 1-decanoyl-CoA => Trans-Dec-2-enoyl-CoA + H+ | cytosol | - | k141_654_75 | -
3 hydroxyacyl CoA dehydrogenase  3 oxo  9Z  octadecenyl CoA | S 3 hydroxy 9Z octadecenyl CoA + Nicotinamide adenine dinucleotide => 3 oxo 9Z octadecenyl CoA + H+ + Nicotinamide adenine dinucleotide - reduced | cytosol | - | k141_654_75 or k141_936_39 | -
Acetyl CoA C acyltransferase  cis hexadec 7 enoyl CoA | 3 oxo 9Z octadecenyl CoA + Coenzyme A => Acetyl-CoA + Cis hexadec 7 enoyl CoA | cytosol | - | k141_1033_125 or k141_654_74 | -
3 hydroxyacyl CoA dehydrogenase  3 oxo  7Z  hexadecenyl CoA | S 3 hydroxy 7Z hexadecenyl CoA + Nicotinamide adenine dinucleotide => 3 oxo 7Z hexadecenyl CoA + H+ + Nicotinamide adenine dinucleotide - reduced | cytosol | - | k141_654_75 or k141_936_39 | -
Acetyl CoA C acyltransferase  cis tetradec 5 enoyl CoA | 3 oxo 7Z hexadecenyl CoA + Coenzyme A => Acetyl-CoA + Cis tetradec 5 enoyl CoATetradecenoyl CoA n C141d5CoA | cytosol | - | k141_1033_125 or k141_654_74 | -
3 hydroxyacyl CoA dehydrogenase  3 oxo  5Z  tetradecenyl CoA | 3-hydroxy-(5Z)-dodecenoyl-CoA + Nicotinamide adenine dinucleotide => 3 oxo 5Z tetradecenyl CoA + H+ + Nicotinamide adenine dinucleotide - reduced | cytosol | - | k141_654_75 or k141_936_39 | -
Acetyl CoA C acyltransferase  cis dodedec 3 enoyl CoA  C121d3 | 3 oxo 5Z tetradecenyl CoA + Coenzyme A => Acetyl-CoA + Cis dodedec 3 enoyl CoAdodedecenoyl CoA n C121d3CoA | cytosol | - | k141_1033_125 or k141_654_74 | -
Dodecenyl coa cis trans isomerization  cis dodec 3 enoyl CoA | Cis dodedec 3 enoyl CoAdodedecenoyl CoA n C121d3CoA => Trans-Dodec-2-enoyl-CoA | cytosol | - | k141_654_75 | -
3 hydroxyacyl CoA dehydrogenase  3 oxo  6Z  octadecenyl CoA | S 3 hydroxy 6Z octadecenyl CoA + Nicotinamide adenine dinucleotide => 3 oxo 6Z octadecenyl CoA + H+ + Nicotinamide adenine dinucleotide - reduced | cytosol | - | k141_654_75 or k141_936_39 | -
Acetyl CoA C acyltransferase  cis hexadec 4 enoyl CoA | 3 oxo 6Z octadecenyl CoA + Coenzyme A => Acetyl-CoA + Cis hexadec 4 enoyl CoA | cytosol | - | k141_1033_125 or k141_654_74 | -
3 hydroxyacyl CoA dehydrogenase  3 oxo  4Z  hexadecenyl CoA | S 3 hydroxy 4Z hexadecenyl CoA + Nicotinamide adenine dinucleotide => 3 oxo 4Z hexadecenyl CoA + H+ + Nicotinamide adenine dinucleotide - reduced | cytosol | - | k141_654_75 or k141_936_39 | -
Acetyl CoA C acyltransferase  cis tetradec 2 enoyl CoA | 3 oxo 4Z hexadecenyl CoA + Coenzyme A => Acetyl-CoA + Cis tetradec 2 enoyl CoATetradecenoyl CoA n C141 2Z CoA | cytosol | - | k141_1033_125 or k141_654_74 | -
Cis trans enoyl CoA isomerase  cis tetradec 2 enoyl CoA | Cis tetradec 2 enoyl CoATetradecenoyl CoA n C141 2Z CoA <=> Trans-Tetradec-2-enoyl-CoA | cytosol | - | - | -
3 hydroxyacyl CoA dehydrogenase  3 oxo  9Z 12Z  octadec dienyl CoA | S 3 hydroxy 9Z 12Z octadecedienyl CoA + Nicotinamide adenine dinucleotide => 3 oxo 9Z 12Z octadec dienyl CoA + H+ + Nicotinamide adenine dinucleotide - reduced | cytosol | - | k141_654_75 or k141_936_39 | -
Acetyl CoA C acyltransferase  cis cis hexadec 7 10 dienoyl CoA | 3 oxo 9Z 12Z octadec dienyl CoA + Coenzyme A => Acetyl-CoA + Cis cis hexadec 7 10 dienoyl CoA | cytosol | - | k141_1033_125 or k141_654_74 | -
3 hydroxyacyl CoA dehydrogenase  3 oxo  7Z 10Z  hexadec dienyl CoA | 3-hydroxy-(7Z,10Z)-hexadecadienoyl-CoA + Nicotinamide adenine dinucleotide => 3-oxo-(7Z,10Z)-hexadecadienoyl-CoA + H+ + Nicotinamide adenine dinucleotide - reduced | cytosol | - | k141_654_75 or k141_936_39 | -
Acetyl CoA C acyltransferase  cis cis tetradec 5 8 dienoyl CoA | 3-oxo-(7Z,10Z)-hexadecadienoyl-CoA + Coenzyme A => Acetyl-CoA + Cis cis tetradec 5 8 dienoyl CoA | cytosol | - | k141_1033_125 or k141_654_74 | -
3 hydroxyacyl CoA dehydrogenase  3 oxo  5Z 8Z  tetradec dienyl CoA | S 3 hydroxy 5Z 8Z tetradecedienyl CoA + Nicotinamide adenine dinucleotide => 3 oxo 5Z 8Z tetradec dienyl CoA + H+ + Nicotinamide adenine dinucleotide - reduced | cytosol | - | k141_654_75 or k141_936_39 | -
Acetyl CoA C acyltransferase  cis cis dodedec 3 6 dienoyl CoA | 3 oxo 5Z 8Z tetradec dienyl CoA + Coenzyme A => Acetyl-CoA + Cis cis dodedec 3 6 dienoyl CoA | cytosol | - | k141_1033_125 or k141_654_74 | -
Cis trans isomerization  cis trans isomerization  3Z 6Z dodec dienoyl CoA | Cis cis dodedec 3 6 dienoyl CoA => Trans cis dodedec 2 6 dienoyl CoA | cytosol | - | k141_654_75 | -
3 hydroxyacyl CoA dehydrogenase  3 oxo  6Z  dodedecenyl CoA | S 3 hydroxy 6Z dodedecenyl CoA + Nicotinamide adenine dinucleotide => 3 oxo 6Z dodedecenyl CoA + H+ + Nicotinamide adenine dinucleotide - reduced | cytosol | - | k141_654_75 or k141_936_39 | -
Acetyl CoA C acyltransferase  4 cis decenoyl CoA | 3 oxo 6Z dodedecenyl CoA + Coenzyme A => Acetyl-CoA + 4 cis decenoyl CoA | cytosol | - | k141_1033_125 or k141_654_74 | -
3 hydroxyacyl CoA dehydrogenase  3 oxo  4Z  decenyl CoA | 3 Hydroxy 4Z decenoyl CoA + Nicotinamide adenine dinucleotide => 3 oxo 4Z decenoyl CoA + H+ + Nicotinamide adenine dinucleotide - reduced | cytosol | - | k141_654_75 or k141_936_39 | -

Genes: k141_654_75, k141_1004_14, k141_743_38, k141_1513_24, k141_550_45, k141_1054_9, k141_1213_25, k141_1488_20, k141_652_17, k141_1625_96, k141_1488_36, k141_1513_26, k141_1513_28, k141_374_100, k141_652_20, k141_539_50, k141_936_39, k141_1033_125, k141_654_74

Subsystem: Fatty Acid Metabolism